Carnobacterium_maltaromaticum_S42_bc37_testmultiplegenomes (TheMEMOLab/SalmonMicrobialGenomeAtlas_SMGA): Galactose metabolism
Organism: Carnobacterium maltaromaticum
4 reactions and 11 genes.

1. UTP-Glucose-1-Phosphate Uridylyltransferase (GALU)
   D-Glucose 1-phosphate + H+ + UTP ⇌ Diphosphate + UDPglucose  (cytosol)
   Genes: Carnobacterium_maltaromaticum_S42_bc37__testmultiplegenomes.RAST.CDS.2865 or Carnobacterium_maltaromaticum_S42_bc37__testmultiplegenomes.RAST.CDS.3048

2. UDPglucose 4-Epimerase (UDPG4E), EC 5.1.3.2
   UDPglucose ⇌ UDP-D-galactose(2-)  (cytosol)
   Genes: Carnobacterium_maltaromaticum_S42_bc37__testmultiplegenomes.RAST.CDS.3130 or Carnobacterium_maltaromaticum_S42_bc37__testmultiplegenomes.RAST.CDS.3131 or Carnobacterium_maltaromaticum_S42_bc37__testmultiplegenomes.RAST.CDS.16 or Carnobacterium_maltaromaticum_S42_bc37__testmultiplegenomes.RAST.CDS.3479 or Carnobacterium_maltaromaticum_S42_bc37__testmultiplegenomes.RAST.CDS.15

3. b-galactosidase (LACZ), EC 3.2.1.108, 3.2.1.23
   H2O + Lactose → D-Galactose + D-glucose  (cytosol)
   Genes: Carnobacterium_maltaromaticum_S42_bc37__testmultiplegenomes.RAST.CDS.3512

4. Tagatose-bisphosphate aldolase (TGBPA), EC 4.1.2.40
   D-Tagatose 1,6-biphosphate ⇌ Dihydroxyacetone phosphate + Glyceraldehyde 3-phosphate  (cytosol)
   Genes: Carnobacterium_maltaromaticum_S42_bc37__testmultiplegenomes.RAST.CDS.978 or Carnobacterium_maltaromaticum_S42_bc37__testmultiplegenomes.RAST.CDS.979 or Carnobacterium_maltaromaticum_S42_bc37__testmultiplegenomes.RAST.CDS.2789

Genes: Carnobacterium_maltaromaticum_S42_bc37__testmultiplegenomes.RAST.CDS.2865, Carnobacterium_maltaromaticum_S42_bc37__testmultiplegenomes.RAST.CDS.3048, Carnobacterium_maltaromaticum_S42_bc37__testmultiplegenomes.RAST.CDS.3512, Carnobacterium_maltaromaticum_S42_bc37__testmultiplegenomes.RAST.CDS.978, Carnobacterium_maltaromaticum_S42_bc37__testmultiplegenomes.RAST.CDS.979, Carnobacterium_maltaromaticum_S42_bc37__testmultiplegenomes.RAST.CDS.2789, Carnobacterium_maltaromaticum_S42_bc37__testmultiplegenomes.RAST.CDS.3130, Carnobacterium_maltaromaticum_S42_bc37__testmultiplegenomes.RAST.CDS.3131, Carnobacterium_maltaromaticum_S42_bc37__testmultiplegenomes.RAST.CDS.16, Carnobacterium_maltaromaticum_S42_bc37__testmultiplegenomes.RAST.CDS.3479, Carnobacterium_maltaromaticum_S42_bc37__testmultiplegenomes.RAST.CDS.15